pyrophosphate recycling in an organism or community that the file does not name
Subsystem of Model Exported from COBRA Toolbox (emilpaulitz/PCM), a genome-scale metabolic model of an organism or community that the file does not name. It holds 3 reactions and 2 genes.

1. inorganic PPiase, EC 3.6.1.1
   H2O, water + Diphosphate, Pyrophosphate + 0.641736 prot_G01424 => 2 Orthophosphate + H+, proton  (chloroplast)
   Genes: ATAre_6_5G17960

2. UDPG pyrophosphorylase, EC 2.7.7.9
   Uridine triphosphate + H+, proton + Glucose 1-phosphate + 0.0365105 prot_G00683 => Diphosphate, Pyrophosphate + UDP-Glucose  (chloroplast)
   Genes: ATAre_6_3G51110

3. UDPG pyrophosphorylase (reversible), EC 2.7.7.9
   Diphosphate, Pyrophosphate + UDP-Glucose + 0.0365105 prot_G00683 => Uridine triphosphate + H+, proton + Glucose 1-phosphate  (chloroplast)
   Genes: ATAre_6_3G51110

Genes: ATAre_6_5G17960, ATAre_6_3G51110